Tryptophan metabolism in Ligilactobacillus salivarius
Subsystem of Lactobacillus salivarius strain gul1 (Tjmoutinho/Lactobacillus), a genome-scale metabolic model of Ligilactobacillus salivarius. It holds 3 reactions and 2 genes.
The model file names no subsystems; reactions are grouped by the subsystem or pathway that their identifiers have in BiGG, VMH, KEGG or MetaCyc, so a group may be only a fragment of its pathway.

- H2O + NADP + 5-(2'-Formylethyl)-4,6-dihydroxypicolinate <=> NADPH + 2 H+ + 5-(2'-Carboxyethyl)-4,6-dihydroxypicolinate in the cytosol. rxn03366 (EC 1.2.1.-), encoded by 1624__SBML_DOT9SBML_DOT__peg_._1157.
- H2O + NAD + 5-(2'-Formylethyl)-4,6-dihydroxypicolinate <=> NADH + 2 H+ + 5-(2'-Carboxyethyl)-4,6-dihydroxypicolinate in the cytosol. rxn03365 (EC 1.2.1.-), encoded by 1624__SBML_DOT9SBML_DOT__peg_._1157.
- H2O + Indole-3-acetamide => NH3 + Indoleacetate in the cytosol. Indole-3-acetamide amidohydrolase (EC 3.5.1.4), encoded by 1624__SBML_DOT9SBML_DOT__peg_._833.